Cardiolipin Biosynthesis CL(18:0/16:0/22:6(4Z,7Z,10Z,13Z,16Z,19Z)/18:0) (SMP0027965, PW028842)

Organism: Homo sapiens
Category: Metabolite Pathway / Metabolic

Summary
Cardiolipin (CL) is an important component of the inner mitochondrial membrane where it constitutes about 20% of the total lipid composition. It is essential for the optimal function of numerous enzymes that are involved in mitochondrial energy metabolism. (Wikipedia) Cardiolipin biosynthesis occurs mainly in the mitochondria, but there also exists an alternative synthesis route for CDP-diacylglycerol that takes place in the endoplasmic reticulum. This second route may supplement this pathway. All membrane-localized enzymes are coloured dark green in the image. First, dihydroxyacetone phosphate (or glycerone phosphate) from glycolysis is used by the cytosolic enzyme glycerol-3-phosphate dehydrogenase [NAD(+)] to synthesize sn-glycerol 3-phosphate. Second, the mitochondrial outer membrane enzyme glycerol-3-phosphate acyltransferase esterifies an acyl-group to the sn-1 position of sn-glycerol 3-phosphate to form 1-acyl-sn-glycerol 3-phosphate (lysophosphatidic acid or LPA). Third, the enzyme 1-acyl-sn-glycerol-3-phosphate acyltransferase converts LPA into phosphatidic acid (PA or 1,2-diacyl-sn-glycerol 3-phosphate) by esterifying an acyl-group to the sn-2 position of the glycerol backbone. PA is then transferred to the inner mitochondrial membrane to continue cardiolipin synthesis. Fourth, magnesium-dependent phosphatidate cytidylyltransferase catalyzes the conversion of PA into CDP-diacylglycerol. Fifth, CDP-diacylglycerol--glycerol-3-phosphate 3-phosphatidyltransferase synthesizes phosphatidylglycerophosphate (PGP). Sixth, phosphatidylglycerophosphatase and protein-tyrosine phosphatase dephosphorylates PGP to form phosphatidylglycerol (PG). Last, cardiolipin synthase catalyzes the synthesis of cardiolipin by transferring a phosphatidyl group from a second CDP-diacylglycerol to PG. It requires a divalent metal cation cofactor.

Reactions and transport
1. NADH + Dihydroxyacetone phosphate + Hydrogen Ion => NAD + Glycerol 3-phosphate; catalyst: Glycerol-3-phosphate dehydrogenase [NAD(+)], cytoplasmic (GPD1)
2. Stearoyl-CoA + Glycerol 3-phosphate => Coenzyme A + LPA(18:0/0:0); catalyst: Glycerol-3-phosphate acyltransferase 1, mitochondrial (GPAM)
3. LPA(18:0/0:0) + Palmityl-CoA => Coenzyme A + PA(18:0/16:0); catalyst: 1-acyl-sn-glycerol-3-phosphate acyltransferase epsilon (AGPAT5)
4. Cytidine triphosphate + PA(18:0/16:0) => Pyrophosphate + CDP-DG(18:0/16:0); catalyst: Phosphatidate cytidylyltransferase 2 (CDS2); EC 2.7.7.41
5. CDP-DG(18:0/16:0) + Glycerol 3-phosphate => Cytidine monophosphate + PGP(18:0/16:0); catalyst: CDP-diacylglycerol--glycerol-3-phosphate 3-phosphatidyltransferase, mitochondrial (PGS1); EC 2.7.8.5
6. Water + PGP(18:0/16:0) => PG(18:0/16:0) + Phosphate; catalyst: Phosphatidylglycerophosphatase and protein-tyrosine phosphatase 1 (PTPMT1)
7. PG(18:0/16:0) + CDP-DG(22:6(4Z,7Z,10Z,13Z,16Z,19Z)/18:0) => Cytidine monophosphate + CL(18:0/16:0/22:6(4Z,7Z,10Z,13Z,16Z,19Z)/18:0); catalyst: Cardiolipin synthase (CRLS1)

Linked pathways
Glycolysis via Dihydroxyacetone phosphate

Proteins
Phosphatidate cytidylyltransferase 2 (CDS2, O95674); Cardiolipin synthase (CRLS1, Q9UJA2); CDP-diacylglycerol--glycerol-3-phosphate 3-phosphatidyltransferase, mitochondrial (PGS1, Q32NB8); Glycerol-3-phosphate acyltransferase 1, mitochondrial (GPAM, Q9HCL2); Glycerol-3-phosphate dehydrogenase [NAD(+)], cytoplasmic (GPD1, P21695); Phosphatidylglycerophosphatase and protein-tyrosine phosphatase 1 (PTPMT1, Q8WUK0); 1-acyl-sn-glycerol-3-phosphate acyltransferase epsilon (AGPAT5, Q9NUQ2)

Metabolites
CDP-DG(18:0/16:0); CDP-DG(22:6(4Z,7Z,10Z,13Z,16Z,19Z)/18:0); CL(18:0/16:0/22:6(4Z,7Z,10Z,13Z,16Z,19Z)/18:0); Coenzyme A; Cytidine monophosphate; Cytidine triphosphate; Dihydroxyacetone phosphate; Glycerol 3-phosphate; Hydrogen Ion; LPA(18:0/0:0); NAD; NADH; PA(18:0/16:0); PG(18:0/16:0); PGP(18:0/16:0); Palmityl-CoA; Phosphate; Pyrophosphate; Stearoyl-CoA; Water

References
PMID 16678169, PMID 21173190, PMID 22409430, PMID 18238778, PMID 16460752, PMID 24549054, PMID 7772607, PMID 14702039, PMID 17974005